Pathway: Sulfur cycle - Haliotis rubra (blacklip abalone)
KEGG pathway hrj01320
Organism: Haliotis rubra (blacklip abalone) (Eukaryotes > Animals > other Protostomes > Mollusks)
Projected from a reference pathway through KEGG orthologs, so not all of it need apply to this organism.
Class: Pathway map

Sulfur is one of the six most common chemical elements CHNOPS that constitute living organisms. This map shows a biogeochemical cycle of sulfur compounds and how different microorganisms are responsible for chemical transformations under different environments including atmospheric, hydrospheric and lithospheric environments. Details of chemical reactions and responsible enzymes are shown in map00920 for Sulfur metabolism. Here chemical transformations are represented by KEGG modules, including sulfur reduction from elemental sulfur to hydrogen sulfide by sulfur-reducing bacteria and archaea, sulfide oxidation from hydrogen sulfide to elemental sulfur by sulfur-oxidizing phototrophs, sulfur oxidataion from thiosulfate to sulfate by sulfur-oxidizing chemotrophs, dissimilatory sulfate reduction by sulfate-reducing bacteria and archaea, and assimilatory sulfate reduction by both prokaryotes and eukaryotes excluding animals.

Reactions:
  Sulfate => Adenylyl sulfate. ATP + Sulfate <=> Diphosphate + Adenylyl sulfate (R00529, EC 2.7.7.4). Catalysed by 3'-phosphoadenosine 5'-phosphosulfate synthase: 124286680.
  Adenylyl sulfate => 3'-Phosphoadenylyl sulfate. ATP + Adenylyl sulfate <=> ADP + 3'-Phosphoadenylyl sulfate (R00509, EC 2.7.1.25). Catalysed by 3'-phosphoadenosine 5'-phosphosulfate synthase: 124286680.
  Sulfite => Hydrogen sulfide. Hydrogen sulfide + 3 NADP+ + 3 H2O <=> Sulfite + 3 NADPH + 3 H+ (R00858, EC 1.8.1.2). Catalysed by sulfite reductase (NADPH) flavoprotein alpha-component: 124283060.
  Hydrogen sulfide => L-Cysteine. O-Acetyl-L-serine + Hydrogen sulfide <=> L-Cysteine + Acetate (R00897, EC 2.5.1.47). Catalysed by cysteine synthase: 124271346.
